# Histidine metabolism - Xanthomonas oryzae pv. oryzae PXO86
KEGG pathway xoy00340
Organism: Xanthomonas oryzae pv. oryzae PXO86 (Prokaryotes > Bacteria > other Gammaproteobacteria > Xanthomonas)
The steps and any description are KEGG's general ones. This genome's genes are matched to them by orthology.
Class: Metabolism > Amino acid metabolism

Histidine biosynthesis, PRPP => histidine (module M00026, complete in this genome)
(1) 5-Phospho-alpha-D-ribose 1-diphosphate <=> 1-(5-Phospho-D-ribosyl)-ATP. 1-(5-Phospho-D-ribosyl)-ATP + Diphosphate <=> ATP + 5-Phospho-alpha-D-ribose 1-diphosphate (R01071, EC 2.4.2.17). Catalysed by ATP phosphoribosyltransferase: AZ54_12255.
(2) 1-(5-Phospho-D-ribosyl)-ATP => Phosphoribosyl-AMP. 1-(5-Phospho-D-ribosyl)-ATP + H2O <=> Phosphoribosyl-AMP + Diphosphate (R04035, EC 3.6.1.31). Catalysed by phosphoribosyl-AMP cyclohydrolase / phosphoribosyl-ATP pyrophosphohydrolase: AZ54_12290.
(3) Phosphoribosyl-AMP => 5-(5-Phospho-D-ribosylaminoformimino)-1-(5-phosphoribosyl)-imidazole-4-carboxamide. Phosphoribosyl-AMP + H2O <=> 5-(5-Phospho-D-ribosylaminoformimino)-1-(5-phosphoribosyl)-imidazole-4-carboxamide (R04037, EC 3.5.4.19). Catalysed by phosphoribosyl-AMP cyclohydrolase / phosphoribosyl-ATP pyrophosphohydrolase: AZ54_12290.
(4) 5-(5-Phospho-D-ribosylaminoformimino)-1-(5-phosphoribosyl)-imidazole-4-carboxamide <=> N-(5'-Phospho-D-1'-ribulosylformimino)-5-amino-1-(5''-phospho-D-ribosyl)-4-imidazolecarboxamide (R04640, EC 5.3.1.16). Catalysed by phosphoribosylformimino-5-aminoimidazole carboxamide ribotide isomerase: AZ54_12280.
(5) N-(5'-Phospho-D-1'-ribulosylformimino)-5-amino-1-(5''-phospho-D-ribosyl)-4-imidazolecarboxamide => D-erythro-1-(Imidazol-4-yl)glycerol 3-phosphate. N-(5'-Phospho-D-1'-ribulosylformimino)-5-amino-1-(5''-phospho-D-ribosyl)-4-imidazolecarboxamide + L-Glutamine <=> D-erythro-1-(Imidazol-4-yl)glycerol 3-phosphate + 1-(5'-Phosphoribosyl)-5-amino-4-imidazolecarboxamide + L-Glutamate (R04558, EC 4.3.2.10). Catalysed by imidazole glycerol-phosphate synthase subunit HisF: AZ54_12285; imidazole glycerol-phosphate synthase subunit HisH: AZ54_12275.
(6) D-erythro-1-(Imidazol-4-yl)glycerol 3-phosphate => 3-(Imidazol-4-yl)-2-oxopropyl phosphate. D-erythro-1-(Imidazol-4-yl)glycerol 3-phosphate <=> 3-(Imidazol-4-yl)-2-oxopropyl phosphate + H2O (R03457, EC 4.2.1.19). Catalysed by imidazoleglycerol-phosphate dehydratase / histidinol-phosphatase: AZ54_12270.
(7) 3-(Imidazol-4-yl)-2-oxopropyl phosphate <=> L-Histidinol phosphate. L-Histidinol phosphate + 2-Oxoglutarate <=> 3-(Imidazol-4-yl)-2-oxopropyl phosphate + L-Glutamate (R03243, EC 2.6.1.9). Catalysed by histidinol-phosphate aminotransferase: AZ54_12265.
(8) L-Histidinol phosphate => L-Histidinol. L-Histidinol phosphate + H2O <=> L-Histidinol + Orthophosphate (R03013, EC 3.1.3.15). Catalysed by imidazoleglycerol-phosphate dehydratase / histidinol-phosphatase: AZ54_12270.
(9) L-Histidinol => L-Histidinal. L-Histidinol + NAD+ <=> L-Histidinal + NADH + H+ (R03012, EC 1.1.1.23). Catalysed by histidinol dehydrogenase: hisD (AZ54_12260).
(10) L-Histidinal => L-Histidine. L-Histidinal + H2O + NAD+ <=> L-Histidine + NADH + H+ (R01163, EC 1.1.1.23). Catalysed by histidinol dehydrogenase: hisD.

Histidine degradation, histidine => N-formiminoglutamate => glutamate (module M00045, complete in this genome)
(1) L-Histidine => Urocanate. L-Histidine <=> Urocanate + Ammonia (R01168, EC 4.3.1.3). Catalysed by histidine ammonia-lyase: AZ54_13205.
(2) Urocanate => 4-Imidazolone-5-propanoate. 4-Imidazolone-5-propanoate <=> Urocanate + H2O (R02914, EC 4.2.1.49). Catalysed by urocanate hydratase: AZ54_13215.
(3) 4-Imidazolone-5-propanoate => N-Formimino-L-glutamate. 4-Imidazolone-5-propanoate + H2O <=> N-Formimino-L-glutamate (R02288, EC 3.5.2.7). Catalysed by imidazolonepropionase: AZ54_13200.
(4) N-Formimino-L-glutamate => N-Formyl-L-glutamate. N-Formimino-L-glutamate + H2O <=> N-Formyl-L-glutamate + Ammonia (R02286, EC 3.5.3.13). Catalysed by formimidoylglutamate deiminase: AZ54_13195.
(5) N-Formyl-L-glutamate => L-Glutamate. N-Formyl-L-glutamate + H2O <=> Formate + L-Glutamate (R00525, EC 3.5.1.68). Catalysed by N-formylglutamate deformylase: AZ54_13210.

Further reactions
- L-Histidine => Hercynine. L-Histidine + 3 S-Adenosyl-L-methionine + H+ <=> Hercynine + 3 S-Adenosyl-L-homocysteine (R01169, EC 2.1.1.44). Catalysed by L-histidine Nalpha-methyltransferase: AZ54_01380.
- Imidazole-4-acetaldehyde => Imidazole-4-acetate. Imidazole-4-acetaldehyde + NAD+ + H2O <=> Imidazole-4-acetate + NADH + H+ (R04065, EC 1.2.1.3). Catalysed by aldehyde dehydrogenase (NAD+): AZ54_05250.
- N-Methylhistamine => Methylimidazole acetaldehyde. N-Methylhistamine + H2O + Oxygen <=> Methylimidazole acetaldehyde + Ammonia + Hydrogen peroxide (R04674, EC 1.4.3.4). Catalysed by monoamine oxidase: AZ54_18435.

Modules complete in this genome
- Histidine biosynthesis, PRPP => histidine (M00026)
- Histidine degradation, histidine => N-formiminoglutamate => glutamate (M00045)
